Hyphomicrobium-nitrativorans (paromita98/RECONSTRUCTION-OF-GENOME-SCALE-METABOLIC-MODEL): L-isoleucine biosynthesis IV
Organism: Hyphomicrobium nitrativorans
19 reactions and 7 genes.

1. Propanoate:CoA ligase (AMP-forming), EC 6.2.1.17
   ATP + CoA + Propionate -> H+ + AMP + PPi + Propionyl-CoA  (cytosol)
   Genes: NC_022997_1_256853_254916
   KEGG R00925; MetaNetX MNXR106753

2. L-Leucine:2-oxoglutarate aminotransferase, EC 2.6.1.42
   2-Oxoglutarate + L-Leucine <-> L-Glutamate + 4MOP  (cytosol)
   Genes: NC_022997_1_3575948_3575118
   KEGG R01090; MetaNetX MNXR96229

3. L-Valine:2-oxoglutarate aminotransferase, EC 2.6.1.42
   2-Oxoglutarate + L-Valine <-> L-Glutamate + 3-Methyl-2-oxobutanoate  (cytosol)
   Genes: NC_022997_1_3575948_3575118
   KEGG R01214; MetaNetX MNXR96230

4. L-Isoleucine:2-oxoglutarate aminotransferase, EC 2.6.1.42
   2-Oxoglutarate + L-Isoleucine <-> L-Glutamate + 3MOP  (cytosol)
   Genes: NC_022997_1_3575948_3575118
   KEGG R02199; MetaNetX MNXR96228

5. 2,3-Dihydroxy-3-methylbutanoate hydro-lyase, EC 4.2.1.9
   2,3-Dihydroxy-isovalerate -> H2O + 3-Methyl-2-oxobutanoate  (cytosol)
   Genes: NC_022997_1_1976921_1978561
   KEGG R01209; MetaNetX MNXR106867

6. ATP:propanoate adenylyltransferase, EC 6.2.1.17
   ATP + Propionate -> PPi + Propionyladenylate  (cytosol)
   Genes: NC_022997_1_256853_254916
   KEGG R01354; MetaNetX MNXR106947

7. Propionyladenylate:CoA propionyltransferase, EC 6.2.1.17
   CoA + Propionyladenylate -> H+ + AMP + Propionyl-CoA  (cytosol)
   Genes: NC_022997_1_256853_254916
   KEGG R00926; MetaNetX MNXR106754

8. 2-oxobutanoate:ferredoxin 2-oxidoreductase (CoA-propionylating), EC 1.2.7.1, 1.2.7.2
   CoA + 2-Oxobutyrate + 2 Oxidizedferredoxin -> CO2 + H+ + Propionyl-CoA + 2 Reducedferredoxin  (cytosol)

9. (R)-2,3-Dihydroxy-3-methylbutanoate hydro-lyase, EC 4.2.1.9
   (2R)-2,3-dihydroxy-3-methylbutanoate -> H2O + 3-Methyl-2-oxobutanoate  (cytosol)
   Genes: NC_022997_1_1976921_1978561

10. pyruvate:pyruvate acetaldehydetransferase (decarboxylating), EC 2.2.1.6, 4.1.3.18
   2 Pyruvate + H+ -> CO2 + ALCTT  (cytosol)
   Genes: NC_022997_1_2805689_2803992
   KEGG R00006; MetaNetX MNXR106335

11. 2-Acetolactate pyruvate-lyase (carboxylating), EC 2.2.1.6, 4.1.3.18
   ALCTT + TPP <-> Pyruvate + 2-Hydroxyethyl-ThPP  (cytosol)
   Genes: NC_022997_1_2805689_2803992
   KEGG R03050; MetaNetX MNXR107912

12. pyruvate:thiamin diphosphate acetaldehydetransferase (decarboxylating), EC 1.2.4.1
   Pyruvate + H+ + TPP -> CO2 + 2-Hydroxyethyl-ThPP  (cytosol)
   Genes: (NC_022997_1_2274862_2275782 or NC_022997_1_304449_306038) and NC_022997_1_2805689_2803992
   KEGG R00014; MetaNetX MNXR102428

13. (S)-2-Aceto-2-hydroxybutanoate pyruvate-lyase (carboxylating), EC 2.2.1.6, 4.1.3.18
   2-Hydroxyethyl-ThPP + 2-Oxobutyrate <-> TPP + 2-Aceto-2-hydroxybutanoate  (cytosol)
   Genes: NC_022997_1_2805689_2803992

14. (S)-2-Acetolactate pyruvate-lyase (carboxylating), EC 2.2.1.6, 4.1.3.18
   TPP + (2S)-2-hydroxy-2-methyl-3-oxobutanoate <-> Pyruvate + 2-Hydroxyethyl-ThPP  (cytosol)
   Genes: NC_022997_1_2805689_2803992

15. pyruvate:2-oxobutanoate acetaldehydetransferase (decarboxylating), EC 2.2.1.6, 4.1.3.18
   Pyruvate + H+ + 2-Oxobutyrate -> CO2 + 2-Aceto-2-hydroxybutanoate  (cytosol)
   Genes: NC_022997_1_2805689_2803992

16. ketol-acid reductoisomerase (2-Acetolactate), EC 1.1.1.86, 1.1.1.89
   H+ + NADPH + 2-Aceto-2-hydroxybutanoate <-> NADP + 2,3-Dihydroxy-3-methylvalerate  (cytosol)
   Genes: NC_022997_1_2802045_2801029

17. (R)-2,3-Dihydroxy-3-methylpentanoate hydro-lyase, EC 4.2.1.9
   2,3-Dihydroxy-3-methylvalerate -> H2O + 3MOP  (cytosol)
   Genes: NC_022997_1_1976921_1978561

18. dihydroxy-acid dehydratase (2,3-dihydroxy-3-methylpentanoate), EC 4.2.1.9
   2,3-Dihydroxy-3-methylvalerate -> H2O + (R)-2-Oxo-3-methylpentanoate  (cytosol)
   Genes: NC_022997_1_1976921_1978561

19. pyruvate:pyruvate acetaldehydetransferase (decarboxylating), EC 2.2.1.6, 4.1.3.18
   2 Pyruvate + H+ -> CO2 + (2S)-2-hydroxy-2-methyl-3-oxobutanoate  (cytosol)
   Genes: NC_022997_1_2805689_2803992

Genes: NC_022997_1_2805689_2803992, NC_022997_1_2274862_2275782, NC_022997_1_304449_306038, NC_022997_1_256853_254916, NC_022997_1_3575948_3575118, NC_022997_1_1976921_1978561, NC_022997_1_2802045_2801029